Glycolysis / Gluconeogenesis in Gardnerella vaginalis 315-A
Subsystem of 879307.3 (emmamglass/bacterialvaginosis_interactions), a genome-scale metabolic model of Gardnerella vaginalis 315-A. It holds 18 reactions and 29 genes.
The model file names no subsystems; reactions are grouped by the subsystem or pathway that their identifiers have in BiGG, VMH, KEGG or MetaCyc, so a group may be only a fragment of its pathway.
The model names genes by KEGG entries, such as gvg:HMPREF0421_20767. These are probably homologs, not this organism's own genes.

1. 3-PGK (rxn38257_c), EC 2.7.2.3
   3-Phosphoglycerate + ATP <-> 1,3-Bisphospho-D-glycerate + ADP  (cytosol)
   Genes: gvg:HMPREF0421_20767 or dsd:GD606_04755

2. 3-phosphoglyceraldehyde dehydrogenase (rxn38113_c), EC 1.2.1.12, 1.2.1.59
   Glyceraldehyde3-phosphate + NAD + Phosphate <-> NADH + H+ + 1,3-Bisphospho-D-glycerate  (cytosol)
   Genes: gvg:HMPREF0421_21168

3. Phosphoglucomutase (rxn33867_c), EC 5.4.2.2, 5.4.2.5
   Glucose-1-phosphate <-> D-glucose-6-phosphate  (cytosol)
   Genes: stur:STURON_00823 or gvh:HMPREF9231_1168

4. Glucose-6-Phosphate Isomerase (rxn34220_c), EC 5.1.3.15, 5.3.1.9
   D-glucose-6-phosphate <-> beta-D-Glucose 6-phosphate  (cytosol)
   Genes: vei:Veis_4222 or gvh:HMPREF9231_0314

5. Glucokinase (rxn33404_c), EC 2.7.1.1, 2.7.1.2
   beta-D-Glucose + ATP <-> beta-D-Glucose 6-phosphate + ADP + H+  (cytosol)
   Genes: gvg:HMPREF0421_20174 or pmo:Pmob_0855 or cazo:G3A45_06055 or art:Arth_0580 or gvg:HMPREF0421_20897

6. Glucose-6-Phosphate Isomerase (rxn33486_c), EC 5.3.1.9
   beta-D-Glucose 6-phosphate <-> D-fructose-6-phosphate  (cytosol)
   Genes: vei:Veis_4222 or gvh:HMPREF9231_0314

7. 2-Phospho-D-glycerate 2,3-phosphomutase (rxn35234_c), EC 5.4.2.1, 5.4.2.11, 5.4.2.12
   3-Phosphoglycerate <-> 2-Phospho-D-glycerate  (cytosol)
   Genes: bcho:BcFMB_06125 or gvg:HMPREF0421_20538 or ccz:CCALI_02366 or bths:CNY62_11350 or mib:UY43_C0001G0586

8. 14-3-2-protein (rxn37953_c), EC 4.2.1.11
   2-Phospho-D-glycerate <-> H2O + Phosphoenolpyruvate  (cytosol)
   Genes: gvg:HMPREF0421_20718

9. ATP:pyruvate 2-O-phosphotransferase (rxn35242_c), EC 2.7.1.40
   ADP + Phosphoenolpyruvate + H+ <-> ATP + Pyruvate  (cytosol)
   Genes: gvg:HMPREF0421_20976

10. (S)-Lactate:NAD+ oxidoreductase (rxn34240_c), EC 1.1.1.27
   L-Lactate + NAD <-> NADH + Pyruvate + H+  (cytosol)
   Genes: gvh:HMPREF9231_0845 or gvg:HMPREF0421_20527

11. pyruvate dehydrogenase E1 component alpha subunit (rxn31361_c), EC 1.2.4.1, 2.2.1.6, 4.1.1.1
   Pyruvate + TPP + H+ -> CO2 + 2-Hydroxyethyl-ThPP  (cytosol)
   Genes: gvh:HMPREF9231_0674

12. ALCOHOL-DEHYDROG-RXN (rxn38034_c), EC 1.1.1.1, 1.1.1.71
   Ethanol + NAD <-> NADH + H+ + Acetaldehyde  (cytosol)
   Genes: gvg:HMPREF0421_21285 or gvg:HMPREF0421_20841

13. Aldose 1-epimerase (rxn34185_c), EC 5.1.3.3
   D-Glucose <-> beta-D-Glucose  (cytosol)
   Genes: gvg:HMPREF0421_21170

14. 1,6-Diphosphofructose aldolase (rxn38097_c), EC 4.1.2.13
   1,6-di-O-phosphonato-beta-D-fructofuranose <-> Glycerone-phosphate + Glyceraldehyde3-phosphate  (cytosol)
   Genes: gvh:HMPREF9231_1338

15. Triosephosphate Isomerase (rxn33035_c), EC 5.3.1.1
   Glyceraldehyde3-phosphate <-> Glycerone-phosphate  (cytosol)
   Genes: gvg:HMPREF0421_20768 or tgy:X802_05030

16. Alpha-D-Glucose-1-Phosphate Phosphohydrolase (rxn15095_c), EC 3.1.3.10
   H2O + Glucose-1-phosphate -> Phosphate + ALPHA-D-GLUCOSE  (cytosol)
   Genes: gvh:HMPREF9231_1023

17. ATP:alpha-D-glucose 6-phosphotransferase (rxn38359_c), EC 2.7.1.1, 2.7.1.2
   ALPHA-D-GLUCOSE + ATP <-> ADP + H+ + 6-O-phosphonato-alpha-D-glucopyranose  (cytosol)
   Genes: gvg:HMPREF0421_20174 or pmo:Pmob_0855 or cazo:G3A45_06055 or art:Arth_0580 or gvg:HMPREF0421_20897

18. RXN-6182 (rxn38399_c), EC 5.3.1.9
   6-O-phosphonato-alpha-D-glucopyranose <-> 6-O-phosphonato-beta-D-fructofuranose  (cytosol)
   Genes: vei:Veis_4222 or gvh:HMPREF9231_0314